v4.1.2 (JBiaggi/GECKO): Biosynthesis of secondary metabolites (part 5 of 6)
Organism: Yarrowia lipolytica
697 reactions and 246 genes.

- 0.224285 prot_Q6CAY2 [cytoplasm] + (2R,3R)-2,3-dihydroxy-3-methylpentanoate [mitochondrion] -> (S)-3-methyl-2-oxopentanoate [mitochondrion] + H2O [mitochondrion]. dihydroxy-acid dehydratase (2,3-dihydroxy-3-methylpentanoate) (EC 4.2.1.9), encoded by YALI0C23408g. PMID 14576278. Reaction included due to orthology and bidirectional BLAST with S. cerevisiae gene, added by getModelFromHomology
- 0.0731221 prot_Q6CCG2 [cytoplasm] + 0.169605 prot_Q6CDI5 [cytoplasm] + 2-oxobutanoate [mitochondrion] + H+ [mitochondrion] + pyruvate [mitochondrion] -> (S)-2-acetyl-2-hydroxybutanoate [mitochondrion] + CO2 [mitochondrion]. 2-aceto-2-hydroxybutanoate synthase (EC 2.2.1.6), encoded by YALI0C09636g and YALI0C00253g. PMID 8972574. Reaction included due to orthology and bidirectional BLAST with S. cerevisiae gene, added by getModelFromHomology, manual curated grRules
- 121.649 prot_Q6C2X2 + (S)-2,3-epoxysqualene -> lanosterol in the cytoplasm. lanosterol synthase (EC 5.4.99.7), encoded by YALI0F04378g. Reaction included due to bidirectional BLAST with S. cerevisiae gene, added by getModelFromHomology
- 2.18347 prot_F2Z6C9 + 1.61291 prot_Q6CFP4 + 2 H+ + lanosterol + 3 NADPH + 3 oxygen -> 4,4-dimethyl-5alpha-cholesta-8,14,24-trien-3beta-ol + formate + 4 H2O + 3 NADP(+) in the cytoplasm. cytochrome P450 lanosterol 14-alpha-demethylase (NADP) (EC 1.14.13.70, 1.6.2.4), encoded by YALI0B05126g and YALI0D04422g. PMID 10622712. Reaction included due to bidirectional BLAST with S. cerevisiae gene, added by getModelFromHomology
- 21.2651 prot_Q6CDK2 + 4,4-dimethyl-5alpha-cholesta-8,14,24-trien-3beta-ol + H+ + NADPH -> 14-demethyllanosterol + NADP(+) in the cytoplasm. C-14 sterol reductase (EC 1.3.1.70), encoded by YALI0B23298g. Reaction included due to orthology and bidirectional BLAST with S. cerevisiae gene, added by getModelFromHomology
- 0.676227 prot_P41555 [cytoplasm] + (2S,3R)-3-hydroxybutane-1,2,3-tricarboxylic acid [mitochondrion] -> pyruvate [mitochondrion] + succinate [mitochondrion]. methylisocitrate lyase (EC 4.1.3.30), encoded by YALI0C16885g. PMID 16332871.
- 0.169605 prot_Q6CDI5 [cytoplasm] + H+ [mitochondrion] + 2 pyruvate [mitochondrion] -> 2-acetyllactic acid [mitochondrion] + CO2 [mitochondrion]. acetolactate synthase (EC 2.2.1.6), encoded by YALI0C00253g. PMID 8972574. Reaction included due to orthology and bidirectional BLAST with S. cerevisiae gene, added by getModelFromHomology, manual curated grRules
- 1.2517 prot_Q6CAF8 [cytoplasm] + 2-acetyllactic acid [mitochondrion] + H+ [mitochondrion] + NADPH [mitochondrion] -> (R)-2,3-dihydroxy-3-methylbutanoate [mitochondrion] + NADP(+) [mitochondrion]. acetohydroxy acid isomeroreductase (EC 1.1.1.86), encoded by YALI0D03135g. PMID 8972574. Reaction included due to orthology and bidirectional BLAST with S. cerevisiae gene, added by getModelFromHomology
- 0.224285 prot_Q6CAY2 [cytoplasm] + (R)-2,3-dihydroxy-3-methylbutanoate [mitochondrion] -> 3-methyl-2-oxobutanoate [mitochondrion] + H2O [mitochondrion]. dihydroxy-acid dehydratase (2,3-dihydroxy-3-methylbutanoate) (EC 4.2.1.9), encoded by YALI0C23408g. PMID 14576278. Reaction included due to orthology and bidirectional BLAST with S. cerevisiae gene, added by getModelFromHomology
- 0.0731221 prot_Q6CCG2 [cytoplasm] + 0.169605 prot_Q6CDI5 [cytoplasm] + H+ [mitochondrion] + 2 pyruvate [mitochondrion] -> 2-acetyllactic acid [mitochondrion] + CO2 [mitochondrion]. acetolactate synthase (EC 2.2.1.6), encoded by YALI0C09636g and YALI0C00253g. PMID 8972574. Reaction included due to orthology and bidirectional BLAST with S. cerevisiae gene, added by getModelFromHomology, manual curated grRules
- 0.0248965 prot_Q6C0Y7 [cytoplasm] + 0.0205721 prot_Q6C4G4 [cytoplasm] + 0.0261443 prot_Q6C812 [cytoplasm] + 0.0303406 prot_Q6C8C6 [cytoplasm] + 0.0250149 prot_Q6CF67 [cytoplasm] + CoA [mitochondrion] + NAD [mitochondrion] + pyruvate [mitochondrion] -> acetyl-CoA [mitochondrion] + CO2 [mitochondrion] + NADH [mitochondrion]. pyruvate dehydrogenase (EC 1.2.4.1, 1.8.1.4, 2.3.1.12), encoded by YALI0E27005g and YALI0F20702g and YALI0D20768g and YALI0B09845g and YALI0D23683g. PMID 8433986. Reaction included due to orthology and bidirectional BLAST with S. cerevisiae gene, added by getModelFromHomology, manual curated grRules
- 4.97199 prot_Q6BZP5 [cytoplasm] + (2S,3R)-3-hydroxybutane-1,2,3-tricarboxylic acid [mitochondrion] -> pyruvate [mitochondrion] + succinate [mitochondrion]. methylisocitrate lyase (EC 4.1.3.30), encoded by YALI0F31999g. PMID 16332871.
- 0.00228644 prot_Q6C2B5 + ATP + dADP -> ADP + dATP in the cytoplasm. nucleoside diphosphate kinase (EC 2.7.4.6), encoded by YALI0F09229g. Reaction included due to orthology with S. cerevisiae gene, added by getModelFromHomology
- 0.00228644 prot_Q6C2B5 + ATP + dCDP -> ADP + dCTP in the cytoplasm. nucleoside diphosphate kinase (EC 2.7.4.6), encoded by YALI0F09229g. Reaction included due to orthology with S. cerevisiae gene, added by getModelFromHomology
- 0.00228644 prot_Q6C2B5 + ATP + dGDP -> ADP + dGTP in the cytoplasm. nucleoside diphosphate kinase (EC 2.7.4.6), encoded by YALI0F09229g. Reaction included due to orthology with S. cerevisiae gene, added by getModelFromHomology
- 0.358438 prot_Q6C2B5 + ATP + dTDP -> ADP + dTTP in the cytoplasm. nucleoside diphosphate kinase (EC 2.7.4.6), encoded by YALI0F09229g. Reaction included due to orthology with S. cerevisiae gene, added by getModelFromHomology
- 0.00228644 prot_Q6C2B5 + ATP + GDP -> ADP + GTP in the cytoplasm. nucleoside diphosphate kinase (EC 2.7.4.6), encoded by YALI0F09229g. Reaction included due to orthology with S. cerevisiae gene, added by getModelFromHomology
- 0.00228644 prot_Q6C2B5 + ATP + IDP -> ADP + ITP in the cytoplasm. nucleoside diphosphate kinase (EC 2.7.4.6), encoded by YALI0F09229g. Reaction included due to orthology with S. cerevisiae gene, added by getModelFromHomology
- 0.00228644 prot_Q6C2B5 + ATP + UDP -> ADP + UTP in the cytoplasm. nucleoside-diphosphate kinase (ATP:UDP) (EC 2.7.4.6), encoded by YALI0F09229g. Reaction included due to orthology with S. cerevisiae gene, added by getModelFromHomology
- 0.00588722 prot_Q6C7U9 + methanethiol + O-acetyl-L-homoserine -> acetate + H+ + L-methionine in the cytoplasm. O-acetylhomoserine (thiol)-lyase (EC 2.5.1.47, 2.5.1.49), encoded by YALI0D25168g. PMID 15042590. Reaction included due to orthology and bidirectional BLAST with S. cerevisiae gene, added by getModelFromHomology
- 1.06461 prot_Q6C7U9 + hydrogen sulfide + O-acetyl-L-homoserine -> acetate + H+ + L-homocysteine in the cytoplasm. O-acetylhomoserine (thiol)-lyase (EC 2.5.1.47, 2.5.1.49), encoded by YALI0D25168g. PMID 15042590. Reaction included due to orthology and bidirectional BLAST with S. cerevisiae gene, added by getModelFromHomology
- 0.647429 prot_Q6C0Y3 + 2 5-aminolevulinate -> H+ + 2 H2O + porphobilinogen in the cytoplasm. porphobilinogen synthase (EC 4.2.1.24), encoded by YALI0F20790g. Reaction included due to orthology and bidirectional BLAST with S. cerevisiae gene, added by getModelFromHomology
- 41.0522 prot_Q6C097 + H2O + 4 porphobilinogen -> 4 ammonium + preuroporphyrinogen in the cytoplasm. hydroxymethylbilane synthase (EC 2.5.1.61), encoded by YALI0F26609g. Reaction included due to orthology and bidirectional BLAST with S. cerevisiae gene, added by getModelFromHomology
- 0.00838639 prot_Q6C2A4 + preuroporphyrinogen -> H2O + uroporphyrinogen III in the cytoplasm. uroporphyrinogen-III synthase (EC 4.2.1.75), encoded by YALI0F09449g. Reaction included due to orthology with S. cerevisiae gene, added by getModelFromHomology
- 36.8375 prot_Q6CDC5 + 4 H+ + uroporphyrinogen III -> 4 CO2 + coproporphyrinogen III in the cytoplasm. uroporphyrinogen decarboxylase (uroporphyrinogen III) (EC 4.1.1.37), encoded by YALI0C01716g. Reaction included due to orthology and bidirectional BLAST with S. cerevisiae gene, added by getModelFromHomology
- 846.683 prot_Q6C438 + coproporphyrinogen III + 2 H+ + oxygen -> 2 CO2 + 2 H2O + protoporphyrinogen in the cytoplasm. coproporphyrinogen oxidase (O2 required) (EC 1.3.3.3), encoded by YALI0E29975g. Reaction included due to orthology and bidirectional BLAST with S. cerevisiae gene, added by getModelFromHomology
- 0.452728 prot_Q6CF75 [cytoplasm] + FAD [mitochondrion] + L-proline [mitochondrion] -> 1-pyrroline-5-carboxylate [mitochondrion] + FADH2 [mitochondrion]. proline oxidase (NAD) (EC 1.5.5.2), encoded by YALI0B09625g. Reaction included due to orthology with S. cerevisiae gene, added by getModelFromHomology
- 1.15055 prot_Q6C826 [cytoplasm] + 3 oxygen [mitochondrion] + 2 protoporphyrinogen [mitochondrion] -> 6 H2O [mitochondrion] + 2 protoporphyrin [mitochondrion]. protoporphyrinogen oxidase (EC 1.3.3.4), encoded by YALI0D23331g. Reaction included due to orthology with S. cerevisiae gene, added by getModelFromHomology
- 2.66925 prot_Q6C140 [cytoplasm] + iron [mitochondrion] + protoporphyrin [mitochondrion] -> ferroheme b [mitochondrion] + 2 H+ [mitochondrion]. ferrochelatase (EC 4.99.1.1), encoded by YALI0F19470g. Reaction included due to orthology and bidirectional BLAST with S. cerevisiae gene, added by getModelFromHomology
- 93.6051 prot_Q6C0L2 [cytoplasm] + farnesyl diphosphate [mitochondrion] + ferroheme b [mitochondrion] + H2O [mitochondrion] -> diphosphate [mitochondrion] + heme o [mitochondrion]. Heme O synthase (EC 2.5.1.-), encoded by YALI0F23727g. PMID 11788607. Reaction included due to orthology and bidirectional BLAST with S. cerevisiae gene, added by getModelFromHomology
- 0.0779856 prot_Q6BZX6 + 0.0876981 prot_Q6C307 + 0.0839544 prot_Q6CES3 + nicotinamide ribose + phosphate -> alpha-D-ribose 1-phosphate + H+ + nicotinamide in the cytoplasm. purine-nucleoside phosphorylase (EC 2.4.2.1, 2.4.2.28, 3.2.2.3), encoded by YALI0F03597g and YALI0B13420g and YALI0F30129g. PMID 17482543. Reaction included due to orthology and bidirectional BLAST with S. cerevisiae gene, added by getModelFromHomology
- 0.00216493 prot_Q6CEN0 + 1-pyrroline-5-carboxylate + 2 H+ + NADPH -> L-proline + NADP(+) in the cytoplasm. pyrroline-5-carboxylate reductase (EC 1.5.1.2), encoded by YALI0B14399g. Reaction included due to orthology with S. cerevisiae gene, added by getModelFromHomology
- 60.6111 prot_Q6CG11 [cytoplasm] + ATP [mitochondrion] + riboflavin [mitochondrion] -> ADP [mitochondrion] + FMN [mitochondrion] + H+ [mitochondrion]. riboflavin kinase (EC 2.7.1.26), encoded by YALI0B01826g. Reaction included due to orthology with S. cerevisiae gene, added by getModelFromHomology
- 0.115668 prot_F2Z6J4 [cytoplasm] + 0.0650727 prot_Q6C071 [cytoplasm] + 0.0686581 prot_Q6C074 [cytoplasm] + 0.0499019 prot_Q6C5T9 [cytoplasm] + 0.0751042 prot_Q6CBJ6 [cytoplasm] + 0.0952443 prot_Q6CEG2 [cytoplasm] + 0.147672 prot_Q6CEH1 [cytoplasm] + 3-hexaprenyl-4,5-dihydroxybenzoic acid [mitochondrion] + S-adenosyl-L-methionine [mitochondrion] -> 3-hexaprenyl-4-hydroxy-5-methoxybenzoic acid [mitochondrion] + H+ [mitochondrion] + S-adenosyl-L-homocysteine [mitochondrion]. S-adenosyl-L-methionine:3-hexaprenyl-4,5-dihydroxylate O-methyltransferase (EC 1.14.13.-, 2.1.1.114, 2.1.1.201, 2.1.1.64, 2.7.-.-), encoded by YALI0F27247g and YALI0B15664g and YALI0A09042g and YALI0F27313g and YALI0C18205g and YALI0B15884g and YALI0E15224g. PMID 15792955. Reaction included due to orthology and bidirectional BLAST with S. cerevisiae gene, added by getModelFromHomology, manual curated grRules
- 194.543 prot_Q6C5R8 [cytoplasm] + H+ [endoplasmic reticulum] + NADH [endoplasmic reticulum] + oxygen [endoplasmic reticulum] + squalene [endoplasmic reticulum] -> (S)-2,3-epoxysqualene [endoplasmic reticulum] + H2O [endoplasmic reticulum] + NAD [endoplasmic reticulum]. squalene epoxidase (NAD) (EC 1.14.14.17), encoded by YALI0E15730g. PMID 10622712. Reaction included due to orthology and bidirectional BLAST with S. cerevisiae gene, added by getModelFromHomology
- 19.4543 prot_Q6C5R8 [cytoplasm] + H+ [endoplasmic reticulum] + NADPH [endoplasmic reticulum] + oxygen [endoplasmic reticulum] + squalene [endoplasmic reticulum] -> (S)-2,3-epoxysqualene [endoplasmic reticulum] + H2O [endoplasmic reticulum] + NADP(+) [endoplasmic reticulum]. squalene epoxidase (NADP) (EC 1.14.14.17), encoded by YALI0E15730g. PMID 10622712. Reaction included due to orthology and bidirectional BLAST with S. cerevisiae gene, added by getModelFromHomology
- 0.0135923 prot_Q6C340 [cytoplasm] + 0.00588184 prot_Q6C7J7 [cytoplasm] + 0.0164022 prot_Q6C8C6 [cytoplasm] + 0.0335583 prot_Q6CHE0 [cytoplasm] + 5,10-methenyl-THF [mitochondrion] + H2O [mitochondrion] -> 5-formyltetrahydrofolic acid [mitochondrion] + H+ [mitochondrion]. tetrahydrofolate aminomethyltransferase (EC 1.4.4.2, 1.8.1.4, 2.1.2.10), encoded by YALI0E00242g and YALI0F02849g and YALI0D20768g and YALI0A09856g. Reaction included due to orthology and bidirectional BLAST with S. cerevisiae gene, added by getModelFromHomology, manual curated grRules
- 26.8281 prot_Q6CBH3 [cytoplasm] + isopentenyl diphosphate [mitochondrion] + pentaprenyl diphosphate [mitochondrion] -> diphosphate [mitochondrion] + hexaprenyl diphosphate [mitochondrion]. trans-pentaprenyltranstransferase (EC 2.5.1.-), encoded by YALI0C18755g. PMID 2198286. Reaction included due to orthology and bidirectional BLAST with S. cerevisiae gene, added by getModelFromHomology
- 1608.74 prot_Q6C2S2 [cytoplasm] + 4-hydroxybenzoate [mitochondrion] + hexaprenyl diphosphate [mitochondrion] -> 3-hexaprenyl-4-hydroxybenzoic acid [mitochondrion] + diphosphate [mitochondrion]. hydroxybenzoate octaprenyltransferase (EC 2.5.1.39), encoded by YALI0F05610g. Reaction included due to orthology and bidirectional BLAST with S. cerevisiae gene, added by getModelFromHomology
- 27.9977 prot_Q6CDY7 [cytoplasm] + lauroyl-CoA [endoplasmic reticulum membrane] + malonyl-CoA [endoplasmic reticulum membrane] + H+ [endoplasmic reticulum membrane] -> CO2 [endoplasmic reticulum membrane] + CoA [endoplasmic reticulum membrane] + 3-oxotetradecanoyl-CoA [endoplasmic reticulum membrane]. elongase I (3-oxotetradecanoyl-CoA) (EC 2.3.1.199), encoded by YALI0B20196g. PMID 22345606. Reaction included due to bidirectional BLAST with S. cerevisiae gene, added by getModelFromHomology
- 0.417887 prot_Q6CHP1 [cytoplasm] + H+ [endoplasmic reticulum membrane] + 3-oxotetradecanoyl-CoA [endoplasmic reticulum membrane] + NADPH [endoplasmic reticulum membrane] -> NADP(+) [endoplasmic reticulum membrane] + (S)-3-hydroxytetradecanoyl-CoA [endoplasmic reticulum membrane]. B-ketoacyl-CoA reductase ((S)-3-hydroxytetradecanoyl-CoA) (EC 1.1.1.330), encoded by YALI0A06787g. PMID 22345606. Reaction included due to orthology and bidirectional BLAST with S. cerevisiae gene, added by getModelFromHomology
- 5.32277 prot_Q6C203 [cytoplasm] + (S)-3-hydroxytetradecanoyl-CoA [endoplasmic reticulum membrane] -> H2O [endoplasmic reticulum membrane] + trans-tetradec-2-enoyl-CoA [endoplasmic reticulum membrane]. B-hydroxyacyl-CoA dehydratase (trans-tetradec-2-enoyl-CoA) (EC 4.2.1.134), encoded by YALI0F11935g. PMID 22345606. Reaction included due to orthology with S. cerevisiae gene, added by getModelFromHomology
- 6.02777 prot_Q6C203 [cytoplasm] + H2O [endoplasmic reticulum membrane] + trans-tetradec-2-enoyl-CoA [endoplasmic reticulum membrane] -> (S)-3-hydroxytetradecanoyl-CoA [endoplasmic reticulum membrane]. B-hydroxyacyl-CoA dehydratase (trans-tetradec-2-enoyl-CoA) (reversible) (EC 4.2.1.134), encoded by YALI0F11935g. PMID 22345606. Reaction included due to orthology with S. cerevisiae gene, added by getModelFromHomology
- 69.9179 prot_Q6CHU1 [cytoplasm] + H+ [endoplasmic reticulum membrane] + NADPH [endoplasmic reticulum membrane] + trans-tetradec-2-enoyl-CoA [endoplasmic reticulum membrane] -> myristoyl-CoA [endoplasmic reticulum membrane] + NADP(+) [endoplasmic reticulum membrane]. trans-2-enoyl-CoA reductase (n-C14:0CoA) (EC 1.3.1.93), encoded by YALI0A04983g. PMID 22345606. Reaction included due to orthology with S. cerevisiae gene, added by getModelFromHomology
- 28.3258 prot_Q6CDY7 [cytoplasm] + malonyl-CoA [endoplasmic reticulum membrane] + H+ [endoplasmic reticulum membrane] + myristoyl-CoA [endoplasmic reticulum membrane] -> CO2 [endoplasmic reticulum membrane] + CoA [endoplasmic reticulum membrane] + 3-oxopalmitoyl-CoA [endoplasmic reticulum membrane]. elongase I (3-oxopalmitoyl-CoA) (EC 2.3.1.199), encoded by YALI0B20196g. PMID 22345606. Reaction included due to bidirectional BLAST with S. cerevisiae gene, added by getModelFromHomology
- 0.439546 prot_Q6CHP1 [cytoplasm] + H+ [endoplasmic reticulum membrane] + 3-oxopalmitoyl-CoA [endoplasmic reticulum membrane] + NADPH [endoplasmic reticulum membrane] -> NADP(+) [endoplasmic reticulum membrane] + (S)-3-hydroxypalmitoyl-CoA [endoplasmic reticulum membrane]. B-ketoacyl-CoA reductase ((S)-3-hydroxypalmitoyl-CoA) (EC 1.1.1.330), encoded by YALI0A06787g. PMID 22345606. Reaction included due to orthology and bidirectional BLAST with S. cerevisiae gene, added by getModelFromHomology
- 5.24684 prot_Q6C203 [cytoplasm] + (S)-3-hydroxypalmitoyl-CoA [endoplasmic reticulum membrane] -> H2O [endoplasmic reticulum membrane] + trans-hexadec-2-enoyl-CoA [endoplasmic reticulum membrane]. B-hydroxyacyl-CoA dehydratase (trans-hexadec-2-enoyl-CoA) (EC 4.2.1.134), encoded by YALI0F11935g. PMID 22345606. Reaction included due to orthology with S. cerevisiae gene, added by getModelFromHomology
- 5.88678 prot_Q6C203 [cytoplasm] + H2O [endoplasmic reticulum membrane] + trans-hexadec-2-enoyl-CoA [endoplasmic reticulum membrane] -> (S)-3-hydroxypalmitoyl-CoA [endoplasmic reticulum membrane]. B-hydroxyacyl-CoA dehydratase (trans-hexadec-2-enoyl-CoA) (reversible) (EC 4.2.1.134), encoded by YALI0F11935g. PMID 22345606. Reaction included due to orthology with S. cerevisiae gene, added by getModelFromHomology
- 69.778 prot_Q6CHU1 [cytoplasm] + H+ [endoplasmic reticulum membrane] + NADPH [endoplasmic reticulum membrane] + trans-hexadec-2-enoyl-CoA [endoplasmic reticulum membrane] -> palmitoyl-CoA [endoplasmic reticulum membrane] + NADP(+) [endoplasmic reticulum membrane]. trans-2-enoyl-CoA reductase (n-C16:0CoA) (EC 1.3.1.93), encoded by YALI0A04983g. PMID 22345606. Reaction included due to orthology with S. cerevisiae gene, added by getModelFromHomology
- 28.6379 prot_Q6CDY7 [cytoplasm] + malonyl-CoA [endoplasmic reticulum membrane] + H+ [endoplasmic reticulum membrane] + palmitoyl-CoA [endoplasmic reticulum membrane] -> CO2 [endoplasmic reticulum membrane] + CoA [endoplasmic reticulum membrane] + 3-oxooctadecanoyl-CoA [endoplasmic reticulum membrane]. elongase II (3-oxooctadecanoyl-CoA) (EC 2.3.1.199), encoded by YALI0B20196g. PMID 22345606. Reaction included due to bidirectional BLAST with S. cerevisiae gene, added by getModelFromHomology
- 0.460274 prot_Q6CHP1 [cytoplasm] + H+ [endoplasmic reticulum membrane] + 3-oxooctadecanoyl-CoA [endoplasmic reticulum membrane] + NADPH [endoplasmic reticulum membrane] -> NADP(+) [endoplasmic reticulum membrane] + 3-hydroxyoctadecanoyl-CoA [endoplasmic reticulum membrane]. B-ketoacyl-CoA reductase (3-hydroxyoctadecanoyl-CoA) (EC 1.1.1.330), encoded by YALI0A06787g. PMID 22345606. Reaction included due to orthology and bidirectional BLAST with S. cerevisiae gene, added by getModelFromHomology
- 5.17905 prot_Q6C203 [cytoplasm] + 3-hydroxyoctadecanoyl-CoA [endoplasmic reticulum membrane] -> H2O [endoplasmic reticulum membrane] + trans-octadec-2-enoyl-CoA [endoplasmic reticulum membrane]. B-hydroxyacyl-CoA dehydratase (trans-octadec-2-enoyl-CoA) (EC 4.2.1.134), encoded by YALI0F11935g. PMID 22345606. Reaction included due to orthology with S. cerevisiae gene, added by getModelFromHomology
- 5.78704 prot_Q6C203 [cytoplasm] + H2O [endoplasmic reticulum membrane] + trans-octadec-2-enoyl-CoA [endoplasmic reticulum membrane] -> 3-hydroxyoctadecanoyl-CoA [endoplasmic reticulum membrane]. B-hydroxyacyl-CoA dehydratase (trans-octadec-2-enoyl-CoA) (reversible) (EC 4.2.1.134), encoded by YALI0F11935g. PMID 22345606. Reaction included due to orthology with S. cerevisiae gene, added by getModelFromHomology
- 69.6386 prot_Q6CHU1 [cytoplasm] + H+ [endoplasmic reticulum membrane] + NADPH [endoplasmic reticulum membrane] + trans-octadec-2-enoyl-CoA [endoplasmic reticulum membrane] -> stearoyl-CoA [endoplasmic reticulum membrane] + NADP(+) [endoplasmic reticulum membrane]. trans-2-enoyl-CoA reductase (n-C18:0CoA) (EC 1.3.1.93), encoded by YALI0A04983g. PMID 22345606. Reaction included due to orthology with S. cerevisiae gene, added by getModelFromHomology
- 28.9812 prot_Q6CDY7 [cytoplasm] + malonyl-CoA [endoplasmic reticulum membrane] + H+ [endoplasmic reticulum membrane] + stearoyl-CoA [endoplasmic reticulum membrane] -> CO2 [endoplasmic reticulum membrane] + CoA [endoplasmic reticulum membrane] + 3-oxoicosanoyl-CoA [endoplasmic reticulum membrane]. elongase II or III (3-oxoicosanoyl-CoA) (EC 2.3.1.199), encoded by YALI0B20196g. PMID 22345606. Reaction included due to orthology and bidirectional BLAST with S. cerevisiae gene, added by getModelFromHomology
- 0.480104 prot_Q6CHP1 [cytoplasm] + H+ [endoplasmic reticulum membrane] + 3-oxoicosanoyl-CoA [endoplasmic reticulum membrane] + NADPH [endoplasmic reticulum membrane] -> NADP(+) [endoplasmic reticulum membrane] + 3-hydroxyicosanoyl-CoA [endoplasmic reticulum membrane]. B-ketoacyl-CoA reductase (3-hydroxyicosanoyl-CoA) (EC 1.1.1.330), encoded by YALI0A06787g. PMID 22345606. Reaction included due to orthology and bidirectional BLAST with S. cerevisiae gene, added by getModelFromHomology
- 5.12827 prot_Q6C203 [cytoplasm] + 3-hydroxyicosanoyl-CoA [endoplasmic reticulum membrane] -> H2O [endoplasmic reticulum membrane] + trans-icos-2-enoyl-CoA [endoplasmic reticulum membrane]. B-hydroxyacyl-CoA dehydratase (trans-icos-2-enoyl-CoA) (EC 4.2.1.134), encoded by YALI0F11935g. PMID 22345606. Reaction included due to orthology with S. cerevisiae gene, added by getModelFromHomology
- 0.0586375 prot_Q6C203 [cytoplasm] + H2O [endoplasmic reticulum membrane] + trans-icos-2-enoyl-CoA [endoplasmic reticulum membrane] -> 3-hydroxyicosanoyl-CoA [endoplasmic reticulum membrane]. B-hydroxyacyl-CoA dehydratase (trans-icos-2-enoyl-CoA) (reversible) (EC 4.2.1.134), encoded by YALI0F11935g. PMID 22345606. Reaction included due to orthology with S. cerevisiae gene, added by getModelFromHomology
- 0.271681 prot_Q6CHU1 [cytoplasm] + H+ [endoplasmic reticulum membrane] + NADPH [endoplasmic reticulum membrane] + trans-icos-2-enoyl-CoA [endoplasmic reticulum membrane] -> icosanoyl-CoA [endoplasmic reticulum membrane] + NADP(+) [endoplasmic reticulum membrane]. trans-2-enoyl-CoA reductase (n-C20:0CoA) (EC 1.3.1.93), encoded by YALI0A04983g. PMID 22345606. Reaction included due to orthology with S. cerevisiae gene, added by getModelFromHomology
- 29.3743 prot_Q6CDY7 [cytoplasm] + malonyl-CoA [endoplasmic reticulum membrane] + H+ [endoplasmic reticulum membrane] + icosanoyl-CoA [endoplasmic reticulum membrane] -> CO2 [endoplasmic reticulum membrane] + CoA [endoplasmic reticulum membrane] + 3-oxodocosanoyl-CoA [endoplasmic reticulum membrane]. elongase II or III (3-oxodocosanoyl-CoA) (EC 2.3.1.199), encoded by YALI0B20196g. PMID 22345606. Reaction included due to orthology and bidirectional BLAST with S. cerevisiae gene, added by getModelFromHomology
- 0.49908 prot_Q6CHP1 [cytoplasm] + H+ [endoplasmic reticulum membrane] + 3-oxodocosanoyl-CoA [endoplasmic reticulum membrane] + NADPH [endoplasmic reticulum membrane] -> NADP(+) [endoplasmic reticulum membrane] + 3-hydroxydocosanoyl-CoA [endoplasmic reticulum membrane]. B-ketoacyl-CoA reductase (3-hydroxydocosanoyl-CoA) (EC 1.1.1.330), encoded by YALI0A06787g. PMID 22345606. Reaction included due to orthology and bidirectional BLAST with S. cerevisiae gene, added by getModelFromHomology
- 5.08387 prot_Q6C203 [cytoplasm] + 3-hydroxydocosanoyl-CoA [endoplasmic reticulum membrane] -> H2O [endoplasmic reticulum membrane] + trans-docos-2-enoyl-CoA [endoplasmic reticulum membrane]. B-hydroxyacyl-CoA dehydratase (trans-docos-2-enoyl-CoA) (EC 4.2.1.134), encoded by YALI0F11935g. PMID 22345606. Reaction included due to orthology with S. cerevisiae gene, added by getModelFromHomology
- 6.48121 prot_Q6C203 [cytoplasm] + H2O [endoplasmic reticulum membrane] + trans-docos-2-enoyl-CoA [endoplasmic reticulum membrane] -> 3-hydroxydocosanoyl-CoA [endoplasmic reticulum membrane]. B-hydroxyacyl-CoA dehydratase (trans-docos-2-enoyl-CoA) (reversible) (EC 4.2.1.134), encoded by YALI0F11935g. PMID 22345606. Reaction included due to orthology with S. cerevisiae gene, added by getModelFromHomology
- 62.8212 prot_Q6CHU1 [cytoplasm] + H+ [endoplasmic reticulum membrane] + NADPH [endoplasmic reticulum membrane] + trans-docos-2-enoyl-CoA [endoplasmic reticulum membrane] -> docosanoyl-CoA [endoplasmic reticulum membrane] + NADP(+) [endoplasmic reticulum membrane]. trans-2-enoyl-CoA reductase (n-C22:0CoA) (EC 1.3.1.93), encoded by YALI0A04983g. PMID 22345606. Reaction included due to orthology with S. cerevisiae gene, added by getModelFromHomology
- 29.7356 prot_Q6CDY7 [cytoplasm] + malonyl-CoA [endoplasmic reticulum membrane] + H+ [endoplasmic reticulum membrane] + docosanoyl-CoA [endoplasmic reticulum membrane] -> CO2 [endoplasmic reticulum membrane] + CoA [endoplasmic reticulum membrane] + 3-oxotetracosanoyl-CoA [endoplasmic reticulum membrane]. elongase II or III (3-oxotetracosanoyl-CoA) (EC 2.3.1.199), encoded by YALI0B20196g. PMID 22345606. Reaction included due to orthology and bidirectional BLAST with S. cerevisiae gene, added by getModelFromHomology
- 0.51724 prot_Q6CHP1 [cytoplasm] + H+ [endoplasmic reticulum membrane] + 3-oxotetracosanoyl-CoA [endoplasmic reticulum membrane] + NADPH [endoplasmic reticulum membrane] -> NADP(+) [endoplasmic reticulum membrane] + 3-hydroxytetracosanoyl-CoA [endoplasmic reticulum membrane]. B-ketoacyl-CoA reductase (3-hydroxytetracosanoyl-CoA) (EC 1.1.1.330), encoded by YALI0A06787g. PMID 22345606. Reaction included due to orthology and bidirectional BLAST with S. cerevisiae gene, added by getModelFromHomology
- 5.04328 prot_Q6C203 [cytoplasm] + 3-hydroxytetracosanoyl-CoA [endoplasmic reticulum membrane] -> H2O [endoplasmic reticulum membrane] + trans-tetracos-2-enoyl-CoA [endoplasmic reticulum membrane]. B-hydroxyacyl-CoA dehydratase (trans-tetracos-2-enoyl-CoA) (EC 4.2.1.134), encoded by YALI0F11935g. PMID 22345606. Reaction included due to orthology with S. cerevisiae gene, added by getModelFromHomology
- 0.0586375 prot_Q6C203 [cytoplasm] + H2O [endoplasmic reticulum membrane] + trans-tetracos-2-enoyl-CoA [endoplasmic reticulum membrane] -> 3-hydroxytetracosanoyl-CoA [endoplasmic reticulum membrane]. B-hydroxyacyl-CoA dehydratase (trans-tetracos-2-enoyl-CoA) (reversible) (EC 4.2.1.134), encoded by YALI0F11935g. PMID 22345606. Reaction included due to orthology with S. cerevisiae gene, added by getModelFromHomology
- 0.271681 prot_Q6CHU1 [cytoplasm] + H+ [endoplasmic reticulum membrane] + NADPH [endoplasmic reticulum membrane] + trans-tetracos-2-enoyl-CoA [endoplasmic reticulum membrane] -> tetracosanoyl-CoA [endoplasmic reticulum membrane] + NADP(+) [endoplasmic reticulum membrane]. trans-2-enoyl-CoA reductase (n-C24:0CoA) (EC 1.3.1.93), encoded by YALI0A04983g. PMID 22345606. Reaction included due to orthology with S. cerevisiae gene, added by getModelFromHomology
- 30.0797 prot_Q6CDY7 [cytoplasm] + malonyl-CoA [endoplasmic reticulum membrane] + H+ [endoplasmic reticulum membrane] + tetracosanoyl-CoA [endoplasmic reticulum membrane] -> CO2 [endoplasmic reticulum membrane] + CoA [endoplasmic reticulum membrane] + 3-oxohexacosanoyl-CoA [endoplasmic reticulum membrane]. elongase III (3-oxohexacosanoyl-CoA) (EC 2.3.1.199), encoded by YALI0B20196g. PMID 22345606. Reaction included due to orthology and bidirectional BLAST with S. cerevisiae gene, added by getModelFromHomology
- 0.534626 prot_Q6CHP1 [cytoplasm] + H+ [endoplasmic reticulum membrane] + 3-oxohexacosanoyl-CoA [endoplasmic reticulum membrane] + NADPH [endoplasmic reticulum membrane] -> NADP(+) [endoplasmic reticulum membrane] + (S)-3-hydroxyhexacosanoyl-CoA [endoplasmic reticulum membrane]. B-ketoacyl-CoA reductase ((S)-3-hydroxyhexacosanoyl-CoA) (EC 1.1.1.330), encoded by YALI0A06787g. PMID 22345606. Reaction included due to orthology and bidirectional BLAST with S. cerevisiae gene, added by getModelFromHomology
- 5.00931 prot_Q6C203 [cytoplasm] + (S)-3-hydroxyhexacosanoyl-CoA [endoplasmic reticulum membrane] -> H2O [endoplasmic reticulum membrane] + trans-hexacos-2-enoyl-CoA [endoplasmic reticulum membrane]. B-hydroxyacyl-CoA dehydratase (trans-hexacos-2-enoyl-CoA) (EC 4.2.1.134), encoded by YALI0F11935g. PMID 22345606. Reaction included due to orthology with S. cerevisiae gene, added by getModelFromHomology
- 5.50078 prot_Q6C203 [cytoplasm] + H2O [endoplasmic reticulum membrane] + trans-hexacos-2-enoyl-CoA [endoplasmic reticulum membrane] -> (S)-3-hydroxyhexacosanoyl-CoA [endoplasmic reticulum membrane]. B-hydroxyacyl-CoA dehydratase (trans-hexacos-2-enoyl-CoA) (reversible) (EC 4.2.1.134), encoded by YALI0F11935g. PMID 22345606. Reaction included due to orthology with S. cerevisiae gene, added by getModelFromHomology
- 70.5784 prot_Q6CHU1 [cytoplasm] + H+ [endoplasmic reticulum membrane] + NADPH [endoplasmic reticulum membrane] + trans-hexacos-2-enoyl-CoA [endoplasmic reticulum membrane] -> NADP(+) [endoplasmic reticulum membrane] + hexacosanoyl-CoA [endoplasmic reticulum membrane]. trans-2-enoyl-CoA reductase (n-C26:0CoA) (EC 1.3.1.93), encoded by YALI0A04983g. PMID 22345606. Reaction included due to orthology with S. cerevisiae gene, added by getModelFromHomology
- 2.20784 prot_Q6C1N6 [cytoplasm] + H2O [peroxisome] + palmitoleoyl-CoA [peroxisome] -> CoA [peroxisome] + H+ [peroxisome] + palmitoleate [peroxisome]. peroxisomal acyl-CoA thioesterase (16:1) (EC 3.1.2.2), encoded by YALI0F14729g. PMID 16490786. Reaction included due to orthology with S. cerevisiae gene, added by getModelFromHomology
- 2.22484 prot_Q6C1N6 [cytoplasm] + H2O [peroxisome] + oleoyl-CoA [peroxisome] -> CoA [peroxisome] + H+ [peroxisome] + oleate [peroxisome]. peroxisomal acyl-CoA thioesterase (18:1) (EC 3.1.2.2), encoded by YALI0F14729g. PMID 16490786. Reaction included due to orthology with S. cerevisiae gene, added by getModelFromHomology
- 2.49909 prot_O74934 [cytoplasm] + oxygen [peroxisome] + palmitoleoyl-CoA [peroxisome] -> hydrogen peroxide [peroxisome] + trans-2,cis-9-hexadecadienoyl-CoA [peroxisome]. acyl-CoA oxidase (palmitoleoyl-CoA) (EC 1.3.3.6), encoded by YALI0E32835g. PMID 12697341. POX2, POX4, POX5
- 2.50977 prot_Q6C6T0 [cytoplasm] + oxygen [peroxisome] + palmitoleoyl-CoA [peroxisome] -> hydrogen peroxide [peroxisome] + trans-2,cis-9-hexadecadienoyl-CoA [peroxisome]. acyl-CoA oxidase (palmitoleoyl-CoA) (EC 1.3.3.6), encoded by YALI0E06567g. PMID 12697341. POX2, POX4, POX5
- 2.52264 prot_O74936 [cytoplasm] + oxygen [peroxisome] + palmitoleoyl-CoA [peroxisome] -> hydrogen peroxide [peroxisome] + trans-2,cis-9-hexadecadienoyl-CoA [peroxisome]. acyl-CoA oxidase (palmitoleoyl-CoA) (EC 1.3.3.6), encoded by YALI0D24750g. PMID 12697341. POX2, POX4, POX5
- 2.53363 prot_F2Z630 [cytoplasm] + oxygen [peroxisome] + palmitoleoyl-CoA [peroxisome] -> hydrogen peroxide [peroxisome] + trans-2,cis-9-hexadecadienoyl-CoA [peroxisome]. acyl-CoA oxidase (palmitoleoyl-CoA) (EC 1.3.3.6), encoded by YALI0C23859g. PMID 12697341. POX2, POX4, POX5
- 2.56409 prot_F2Z627 [cytoplasm] + oxygen [peroxisome] + palmitoleoyl-CoA [peroxisome] -> hydrogen peroxide [peroxisome] + trans-2,cis-9-hexadecadienoyl-CoA [peroxisome]. acyl-CoA oxidase (palmitoleoyl-CoA) (EC 1.3.3.6), encoded by YALI0E27654g. PMID 12697341. POX2, POX4, POX5
- 2.54466 prot_O74935 [cytoplasm] + oxygen [peroxisome] + palmitoleoyl-CoA [peroxisome] -> hydrogen peroxide [peroxisome] + trans-2,cis-9-hexadecadienoyl-CoA [peroxisome]. acyl-CoA oxidase (palmitoleoyl-CoA) (EC 1.3.3.6), encoded by YALI0F10857g. PMID 12697341. POX2, POX4, POX5
- 2.49909 prot_O74934 [cytoplasm] + oleoyl-CoA [peroxisome] + oxygen [peroxisome] -> hydrogen peroxide [peroxisome] + trans-2,cis-9-octadecadienoyl-CoA [peroxisome]. acyl-CoA oxidase (oleoyl-CoA) (EC 1.3.3.6), encoded by YALI0E32835g. PMID 12697341. POX2, POX4, POX5
- 2.50977 prot_Q6C6T0 [cytoplasm] + oleoyl-CoA [peroxisome] + oxygen [peroxisome] -> hydrogen peroxide [peroxisome] + trans-2,cis-9-octadecadienoyl-CoA [peroxisome]. acyl-CoA oxidase (oleoyl-CoA) (EC 1.3.3.6), encoded by YALI0E06567g. PMID 12697341. POX2, POX4, POX5
- 2.52264 prot_O74936 [cytoplasm] + oleoyl-CoA [peroxisome] + oxygen [peroxisome] -> hydrogen peroxide [peroxisome] + trans-2,cis-9-octadecadienoyl-CoA [peroxisome]. acyl-CoA oxidase (oleoyl-CoA) (EC 1.3.3.6), encoded by YALI0D24750g. PMID 12697341. POX2, POX4, POX5
- 2.53363 prot_F2Z630 [cytoplasm] + oleoyl-CoA [peroxisome] + oxygen [peroxisome] -> hydrogen peroxide [peroxisome] + trans-2,cis-9-octadecadienoyl-CoA [peroxisome]. acyl-CoA oxidase (oleoyl-CoA) (EC 1.3.3.6), encoded by YALI0C23859g. PMID 12697341. POX2, POX4, POX5
- 2.56409 prot_F2Z627 [cytoplasm] + oleoyl-CoA [peroxisome] + oxygen [peroxisome] -> hydrogen peroxide [peroxisome] + trans-2,cis-9-octadecadienoyl-CoA [peroxisome]. acyl-CoA oxidase (oleoyl-CoA) (EC 1.3.3.6), encoded by YALI0E27654g. PMID 12697341. POX2, POX4, POX5
- 2.54466 prot_O74935 [cytoplasm] + oleoyl-CoA [peroxisome] + oxygen [peroxisome] -> hydrogen peroxide [peroxisome] + trans-2,cis-9-octadecadienoyl-CoA [peroxisome]. acyl-CoA oxidase (oleoyl-CoA) (EC 1.3.3.6), encoded by YALI0F10857g. PMID 12697341. POX2, POX4, POX5
- 0.808164 prot_Q05493 [cytoplasm] + CoA [peroxisome] + acetoacetyl-CoA [peroxisome] -> 2 acetyl-CoA [peroxisome]. acetyl-CoA C-acyltransferase (acetyl-CoA) (EC 2.3.1.16), encoded by YALI0E18568g. PMID 12697341. Reaction included due to orthology and bidirectional BLAST with S. cerevisiae gene, added by getModelFromHomology
- 0.808164 prot_Q05493 [cytoplasm] + CoA [peroxisome] + 3-oxohexanoyl-CoA [peroxisome] -> acetyl-CoA [peroxisome] + butanoyl-CoA [peroxisome]. acetyl-CoA C-acyltransferase (butanoyl-CoA) (EC 2.3.1.16), encoded by YALI0E18568g. PMID 12697341. Reaction included due to orthology and bidirectional BLAST with S. cerevisiae gene, added by getModelFromHomology
- 2.01999 prot_Q6C1N6 [cytoplasm] + H2O [peroxisome] + butanoyl-CoA [peroxisome] -> CoA [peroxisome] + H+ [peroxisome] + butyrate [peroxisome]. peroxisomal acyl-CoA thioesterase (4:0) (EC 3.1.2.2), encoded by YALI0F14729g. PMID 16490786. Reaction included due to orthology with S. cerevisiae gene, added by getModelFromHomology
- 2.52264 prot_O74936 [cytoplasm] + oxygen [peroxisome] + butanoyl-CoA [peroxisome] -> hydrogen peroxide [peroxisome] + trans-but-2-enoyl-CoA [peroxisome]. acyl-CoA oxidase (butanoyl-CoA) (EC 1.3.3.6), encoded by YALI0D24750g. PMID 12697341. POX3, POX4, POX5
- oxygen + butanoyl-CoA -> hydrogen peroxide + trans-but-2-enoyl-CoA in the peroxisome. acyl-CoA oxidase (butanoyl-CoA) (EC 1.3.3.6), encoded by YALI0D27654g. PMID 12697341. POX3, POX4, POX5
- 2.53363 prot_F2Z630 [cytoplasm] + oxygen [peroxisome] + butanoyl-CoA [peroxisome] -> hydrogen peroxide [peroxisome] + trans-but-2-enoyl-CoA [peroxisome]. acyl-CoA oxidase (butanoyl-CoA) (EC 1.3.3.6), encoded by YALI0C23859g. PMID 12697341. POX3, POX4, POX5
- 0.808164 prot_Q05493 [cytoplasm] + CoA [peroxisome] + 3-oxooctanoyl-CoA [peroxisome] -> acetyl-CoA [peroxisome] + hexanoyl-CoA [peroxisome]. acetyl-CoA C-acyltransferase (hexanoyl-CoA) (EC 2.3.1.16), encoded by YALI0E18568g. PMID 12697341. Reaction included due to orthology and bidirectional BLAST with S. cerevisiae gene, added by getModelFromHomology
- 2.3453 prot_Q6C1N6 [cytoplasm] + H2O [peroxisome] + hexanoyl-CoA [peroxisome] -> CoA [peroxisome] + H+ [peroxisome] + hexanoate [peroxisome]. peroxisomal acyl-CoA thioesterase (6:0) (EC 3.1.2.2), encoded by YALI0F14729g. PMID 16490786. Reaction included due to orthology with S. cerevisiae gene, added by getModelFromHomology
- 2.52264 prot_O74936 [cytoplasm] + oxygen [peroxisome] + hexanoyl-CoA [peroxisome] -> hydrogen peroxide [peroxisome] + trans-hex-2-enoyl-CoA [peroxisome]. acyl-CoA oxidase (hexanoyl-CoA) (EC 1.3.3.6), encoded by YALI0D24750g. PMID 12697341. POX3, POX4, POX5
- oxygen + hexanoyl-CoA -> hydrogen peroxide + trans-hex-2-enoyl-CoA in the peroxisome. acyl-CoA oxidase (hexanoyl-CoA) (EC 1.3.3.6), encoded by YALI0D27654g. PMID 12697341. POX3, POX4, POX5
- 2.53363 prot_F2Z630 [cytoplasm] + oxygen [peroxisome] + hexanoyl-CoA [peroxisome] -> hydrogen peroxide [peroxisome] + trans-hex-2-enoyl-CoA [peroxisome]. acyl-CoA oxidase (hexanoyl-CoA) (EC 1.3.3.6), encoded by YALI0C23859g. PMID 12697341. POX3, POX4, POX5
- 0.808164 prot_Q05493 [cytoplasm] + CoA [peroxisome] + 3-oxoicosanoyl-CoA [peroxisome] -> acetyl-CoA [peroxisome] + stearoyl-CoA [peroxisome]. acetyl-CoA C-acyltransferase (stearoyl-CoA) (EC 2.3.1.16), encoded by YALI0E18568g. PMID 12697341. Reaction included due to orthology and bidirectional BLAST with S. cerevisiae gene, added by getModelFromHomology
- 2.52264 prot_O74936 [cytoplasm] + oxygen [peroxisome] + stearoyl-CoA [peroxisome] -> hydrogen peroxide [peroxisome] + trans-octadec-2-enoyl-CoA [peroxisome]. acyl-CoA oxidase (octadecanoyl-CoA) (EC 1.3.3.6), encoded by YALI0D24750g.
- 4.23767 prot_Q6C1N6 [cytoplasm] + H2O [peroxisome] + stearoyl-CoA [peroxisome] -> CoA [peroxisome] + H+ [peroxisome] + stearate [peroxisome]. peroxisomal acyl-CoA thioesterase (EC 3.1.2.2), encoded by YALI0F14729g. PMID 10092594. Reaction included due to orthology with S. cerevisiae gene, added by getModelFromHomology
- 0.808164 prot_Q05493 [cytoplasm] + CoA [peroxisome] + 3-oxodocosanoyl-CoA [peroxisome] -> acetyl-CoA [peroxisome] + icosanoyl-CoA [peroxisome]. acetyl-CoA C-acyltransferase (icosanoyl-CoA) (EC 2.3.1.16), encoded by YALI0E18568g. PMID 12697341. Reaction included due to orthology and bidirectional BLAST with S. cerevisiae gene, added by getModelFromHomology